Reactions with no subsystem in Kangiella koreensis (strain DSM 16069 / KCTC 12182 / SW-125) (part 1 of 5)
Subsystem of Path2Models BMID000000140461, a genome-scale metabolic model of Kangiella koreensis (strain DSM 16069 / KCTC 12182 / SW-125). It holds 639 reactions and 429 genes.

1. 3-methyl-2-oxobutanoate:[dihydrolipoyllysine-residue (2-methylpropanoyl)transferase] lipoyllysine 2-oxidoreductase (decarboxylating, acceptor-2-methylpropanoylating) (MNXR48459_i), EC 1.2.4.4
   H(+) + 3-methyl-2-oxobutanoate + Enzyme N6-(lipoyl)lysine ⇌ CO(2) + [Dihydrolipoyllysine-residue (2-methylpropanoyl)transferase] S-(2-methylpropanoyl)dihydrolipoyllysine  (intracellular)
   Genes: Kkor_1768
   KEGG R01701

2. (S)-3-Methyl-2-oxopentanoate:[dihydrolipoyllysine-residue (2-methylpropanoyl)transferase] lipoyllysine 2-oxidoreductase (decarboxylating, acceptor-2-methylpropanoylating) (MNXR48658_i), EC 1.2.4.4
   H(+) + (S)-3-methyl-2-oxovalerate + Enzyme N6-(lipoyl)lysine ⇌ CO(2) + [Dihydrolipoyllysine-residue (2-methylpropanoyl)transferase] S-(2-methylbutanoyl)dihydrolipoyllysine  (intracellular)
   Genes: Kkor_1768
   KEGG R04225

3. 4-methyl-2-oxopentanoate:[dihydrolipoyllysine-residue (2-methylpropanoyl)transferase] lipoyllysine 2-oxidoreductase (decarboxylating, acceptor-2-methylpropanoylating) (MNXR48460_i), EC 1.2.4.4
   H(+) + 4-methyl-2-oxopentanoate + Enzyme N6-(lipoyl)lysine ⇌ CO(2) + [Dihydrolipoyllysine-residue (2-methylpropanoyl)transferase] S-(3-methylbutanoyl)dihydrolipoyllysine  (intracellular)
   Genes: Kkor_1768
   KEGG R01702

4. pyruvate:NAD+ 2-oxidoreductase (CoA-acetylating) (MNXR4132_i), EC 1.2.1.-, 1.2.1.51, 1.2.4.1, 1.8.1.4, 2.3.1.12
   CoA + pyruvate + NAD(+) ⇌ NADH(2-) + CO(2) + acetyl-CoA(4-)  (intracellular)
   Genes: Kkor_0712 or Kkor_0713 or Kkor_0714 or Kkor_1491 or Kkor_1492 or Kkor_1493
   KEGG R00209

5. Acetyl-CoA:carbon-dioxide ligase (ADP-forming) (MNXR48676_i), EC 6.4.1.2
   acetyl-CoA(4-) + Carboxybiotin-carboxyl-carrier protein ⇌ malonyl-CoA(5-) + Holo-[carboxylase]  (intracellular)
   Genes: Kkor_0254 or Kkor_0255 or Kkor_1484 or Kkor_1878
   KEGG R04386

6. biotin-carboxyl-carrier-protein:carbon-dioxide ligase (ADP-forming) (MNXR48675_i), EC 6.3.4.14
   ATP + bicarbonate + Holo-[carboxylase] ⇌ Carboxybiotin-carboxyl-carrier protein + ADP + phosphate  (intracellular)
   Genes: Kkor_0254 or Kkor_0255 or Kkor_1484 or Kkor_1878
   KEGG R04385

7. MNXR61851_i, EC 2.3.1.9
   CoA + acetoacetyl-CoA ⇌ 2 acetyl-CoA(4-)  (intracellular)
   Genes: MetaCyc_GHCO_1081_MONOMER

8. MNXR62028_i, EC 2.3.1.9
   CoA + 2-methylacetoacetyl-CoA(4-) ⇌ acetyl-CoA(4-) + propanoyl-CoA  (intracellular)
   Genes: MetaCyc_GHCO_1081_MONOMER

9. MNXR62077_i, EC 6.2.1.17
   diphosphate(3-) + AMP + propanoyl-CoA ⇌ CoA + ATP + propionate  (intracellular)

10. MNXR62625_i, EC 2.3.1.9
   CoA + β-ketovaleryl-CoA ⇌ acetyl-CoA(4-) + propanoyl-CoA  (intracellular)
   Genes: MetaCyc_GHCO_1081_MONOMER

11. MNXR62080_i, EC 6.4.1.3
   H(+) + ADP + phosphate + (S)-methylmalonyl-CoA ⇌ ATP + bicarbonate + propanoyl-CoA  (intracellular)
   Genes: MetaCyc_GHCO_1079_MONOMER

12. MNXR6776_i, EC 4.1.1.31
   oxaloacetate + phosphate ⇌ bicarbonate + phosphoenolpyruvate  (intracellular)

13. MNXR61852_i, EC 6.4.1.2
   H(+) + ADP + phosphate + malonyl-CoA ⇌ acetyl-CoA(4-) + ATP + bicarbonate  (intracellular)
   Genes: MetaCyc_GHCO_255_MONOMER or MetaCyc_GHCO_256_MONOMER or MetaCyc_GHCO_1919_MONOMER

14. MNXR62331_i, EC 1.2.1.27
   H(+) + NADH(2-) + bicarbonate + propanoyl-CoA ⇌ CoA + H2O + NAD(+) + (S)-methylmalonate semialdehyde  (intracellular)

15. RXN-14056
   (R)-methylmalonate-semialdehyde ⇌ (S)-methylmalonate semialdehyde  (intracellular)

16. 2-Propyn-1-al:NAD+ oxidoreductase (MNXR15207_i), EC 1.2.1.3
   H2O + prop-2-ynal + NAD(+) ⇌ 2 H(+) + NADH(2-) + propynoate  (intracellular)
   Genes: Kkor_1134
   KEGG R02940

17. 2-Oxoglutarate dehydrogenase complex (MNXR595_i), EC 1.2.1.52, 1.2.4.2, 1.8.1.4, 2.3.1.61
   CoA + 2-oxoglutarate + NAD(+) ⇌ NADH(2-) + CO(2) + succinyl-CoA(5-)  (intracellular)
   Genes: Kkor_0714 or Kkor_1540 or Kkor_1541
   KEGG R08549

18. 2-oxoglutarate:[dihydrolipoyllysine-residue succinyltransferase]-lipoyllysine 2-oxidoreductase (decarboxylating, acceptor-succinylating) (MNXR48458_i), EC 1.2.4.2
   2 H(+) + 2-oxoglutarate + Enzyme N6-(lipoyl)lysine ⇌ CO(2) + [Dihydrolipoyllysine-residue succinyltransferase] S-succinyldihydrolipoyllysine  (intracellular)
   Genes: Kkor_0714 or Kkor_1540 or Kkor_1541
   KEGG R01700

19. RXN-13158.c (MNXR5662_i), EC 1.1.1.85
   NAD(+) + (2R,3S)-3-isopropylmalate(2-) ⇌ NADH(2-) + CO(2) + 4-methyl-2-oxopentanoate  (intracellular)
   Genes: Kkor_0977 or MetaCyc_GHCO_998_MONOMER
   KEGG R10052

20. MNXR63792_i, EC 2.3.1.41
   H(+) + a butyryl-[acp] + malonyl-CoA ⇌ CoA + CO(2) + a 3-oxo-hexanoyl-[acp]  (intracellular)
   Genes: MetaCyc_GHCO_1217_MONOMER or MetaCyc_GHCO_2139_MONOMER or MetaCyc_GHCO_2637_MONOMER or MetaCyc_GHCO_2640_MONOMER or MetaCyc_GHCO_1213_MONOMER

21. MNXR37880_i, EC 2.3.1.41
   CO(2) + a 3-oxo-hexanoyl-[acp] + holo-[acyl-carrier protein] ⇌ a butyryl-[acp] + a malonyl-[acp]  (intracellular)
   Genes: MetaCyc_GHCO_1217_MONOMER or MetaCyc_GHCO_2139_MONOMER or MetaCyc_GHCO_2637_MONOMER or MetaCyc_GHCO_2640_MONOMER

22. MNXR23948_i, EC 1.3.1.9
   H(+) + NADH(2-) + a crotonyl-[acp] ⇌ a butyryl-[acp] + NAD(+)  (intracellular)

23. L-Histidinol:NAD+ oxidoreductase (MNXR2968_i), EC 1.1.1.23
   3 H(+) + 2 NADH(2-) + L-histidine zwitterion ⇌ L-histidinol(1+) + H2O + 2 NAD(+)  (intracellular)
   Genes: Kkor_0860 or MetaCyc_GHCO_876_MONOMER
   KEGG R01158

24. MNXR20704_i, EC 1.2.1.3
   H2O + octanal + NAD(+) ⇌ 2 H(+) + NADH(2-) + octanoate  (intracellular)
   Genes: MetaCyc_GHCO_389_MONOMER or MetaCyc_GHCO_1161_MONOMER or MetaCyc_GHCO_1396_MONOMER or MetaCyc_GHCO_2284_MONOMER

25. MNXR23091_i, EC 1.2.1.-
   2 H2O + L-1-piperideine-6-carboxylate + NAD(+) ⇌ H(+) + NADH(2-) + L-2-aminoadipate  (intracellular)

26. MNXR62429_i, EC 1.1.1.35
   H(+) + NADH(2-) + acetoacetyl-CoA ⇌ (S)-3-hydroxybutanoyl-CoA(4-) + NAD(+)  (intracellular)

27. MNXR61938_i, EC 6.5.1.2
   DNA + NAD(+) + (deoxynucleotides)(m) ⇌ AMP + beta-nicotinamide D-ribonucleotide + (deoxynucleotides)(m)  (intracellular)
   Genes: MetaCyc_GHCO_1194_MONOMER

28. MNXR23934_i, EC 1.3.1.9
   H(+) + NADH(2-) + a trans-octadec-2-enoyl-[acp] ⇌ a stearoyl-[acp] + NAD(+)  (intracellular)

29. MNXR63775_i, EC 3.1.2.14
   H2O + a stearoyl-[acp] ⇌ H(+) + stearate + holo-[acyl-carrier protein]  (intracellular)

30. MNXR64018_i, EC 2.3.1.41
   a cis-delta19-C38:1-[acp] + a malonyl-[acp] ⇌ a cis-delta21-3-oxo-C40:1-[acp] + CO(2) + holo-[acyl-carrier protein]  (intracellular)
   Genes: MetaCyc_GHCO_1217_MONOMER or MetaCyc_GHCO_2139_MONOMER or MetaCyc_GHCO_2637_MONOMER or MetaCyc_GHCO_2640_MONOMER

31. MNXR64043_i, EC 1.1.1.100
   H(+) + a cis-delta21-3-oxo-C40:1-[acp] + NADPH ⇌ a cis-delta21-3-hydroxyC40:1-[acp] + NADP(+)  (intracellular)
   Genes: MetaCyc_GHCO_1215_MONOMER or MetaCyc_GHCO_2639_MONOMER

32. MNXR62516_i, EC 1.2.1.-
   H(+) + H(+) + apo-4'-lycopenoate + NADPH ⇌ apo-4'-lycopenal + H2O + NADP(+)  (intracellular)
   Genes: MetaCyc_GHCO_389_MONOMER or MetaCyc_GHCO_1161_MONOMER or MetaCyc_GHCO_1396_MONOMER or MetaCyc_GHCO_2284_MONOMER

33. aldehyde:NADP+ oxidoreductase (MNXR7114_i), EC 1.2.1.4, 1.2.1.5
   H2O + aldehyde + NADP(+) ⇌ 2 H(+) + NADPH + fatty acid anion  (intracellular)
   Genes: MetaCyc_GHCO_389_MONOMER or MetaCyc_GHCO_1161_MONOMER or MetaCyc_GHCO_1396_MONOMER or MetaCyc_GHCO_2284_MONOMER
   KEGG R00634

34. MNXR61872_i, EC 3.5.1.14
   H2O + an N-acylated aliphatic-L-amino acid ⇌ fatty acid anion + an aliphatic L-amino acid  (intracellular)
   Genes: MetaCyc_GHCO_1185_MONOMER

35. Carboxylic-ester hydrolase (MNXR59173_i), EC 3.1.1.1
   H(+) + fatty acid anion + a primary alcohol ⇌ carboxylic ester + H2O  (intracellular)
   Genes: MetaCyc_GHCO_172_MONOMER
   KEGG R00630

36. N-Acyl-L-aspartate amidohydrolase (MNXR54127_i), EC 3.5.1.15
   H2O + N-acyl-L-aspartic acid ⇌ L-aspartate(1-) + fatty acid anion  (intracellular)
   Genes: MetaCyc_GHCO_2556_MONOMER
   KEGG R00546

37. MNXR62985_i, EC 6.3.2.29
   ATP + L-aspartate(1-) + cyanophycin primer ⇌ ADP + phosphate + cyanophycin primer-L-aspartate  (intracellular)

38. MNXR62986_i, EC 6.3.2.30
   ATP + L-argininium(1+) + cyanophycin primer-L-aspartate ⇌ ADP + cyanophycin macromolecule + phosphate  (intracellular)

39. MNXR61844_i, EC 6.3.2.30
   ADP + cyanophycin macromolecule + phosphate ⇌ [cyanophycin]-L-aspartate + ATP + L-argininium(1+)  (intracellular)

40. MNXR61843_i, EC 6.3.2.29
   ATP + L-aspartate(1-) + cyanophycin macromolecule ⇌ [cyanophycin]-L-aspartate + ADP + phosphate  (intracellular)

41. MNXR61879_i, EC 2.3.1.109
   H(+) + CoA + N(2)-(3-carboxylatopropionyl)-L-arginine(1-) ⇌ L-argininium(1+) + succinyl-CoA  (intracellular)
   Genes: MetaCyc_GHCO_803_MONOMER

42. MNXR61836_i, EC 2.3.1.37
   H(+) + glycine + succinyl-CoA ⇌ CoA + CO(2) + 5-aminolevulinate  (intracellular)

43. RXN3O-1803
   a palmitoyl-[acp] + a malonyl-[acp] ⇌ a 3-oxo-stearoyl-[acp] + CO(2) + holo-[acyl-carrier protein]  (intracellular)
   Genes: MetaCyc_GHCO_1217_MONOMER or MetaCyc_GHCO_2139_MONOMER or MetaCyc_GHCO_2637_MONOMER or MetaCyc_GHCO_2640_MONOMER

44. MNXR23932_i, EC 1.1.1.100
   H(+) + a 3-oxo-stearoyl-[acp] + NADPH ⇌ a (R)-3-hydroxystearoyl-[acp] + NADP(+)  (intracellular)
   Genes: MetaCyc_GHCO_1215_MONOMER or MetaCyc_GHCO_2639_MONOMER

45. MNXR23933_i, EC 4.2.1.59
   a trans-octadec-2-enoyl-[acp] + H2O ⇌ a (R)-3-hydroxystearoyl-[acp]  (intracellular)

46. RXN-14023
   glycolaldehyde + H(+) + NADPH ⇌ ethylene glycol + NADP(+)  (intracellular)
   Genes: MetaCyc_GHCO_389_MONOMER or MetaCyc_GHCO_1161_MONOMER or MetaCyc_GHCO_1396_MONOMER or MetaCyc_GHCO_2284_MONOMER

47. MNXR5632_i, EC 1.1.1.-, 1.1.1.42
   H(+) + oxalatosuccinate(3-) + NADPH ⇌ D-threo-isocitrate(3-) + NADP(+)  (intracellular)
   Genes: MetaCyc_GHCO_1126_MONOMER

48. MNXR444_i, EC 4.2.1.3
   H2O + cis-aconitate(3-) ⇌ D-threo-isocitrate(3-)  (intracellular)
   Genes: MetaCyc_GHCO_1021_MONOMER

49. RXN-14047
   citrate ⇌ D-threo-isocitrate(3-)  (intracellular)
   Genes: MetaCyc_GHCO_1021_MONOMER or MetaCyc_GHCO_1070_MONOMER or MetaCyc_GHCO_2253_MONOMER

50. MNXR3069_i, EC 1.1.1.42
   D-threo-isocitrate(3-) + NADP(+) ⇌ CO(2) + 2-oxoglutarate + NADPH  (intracellular)
   Genes: MetaCyc_GHCO_1126_MONOMER

51. MNXR61480_i, EC 1.2.7.3
   CO(2) + 2 reduced ferredoxin + succinyl-CoA ⇌ CoA + 2 oxidized ferredoxin + 2-oxoglutarate  (intracellular)

52. MNXR19607_i, EC 1.2.4.2
   2 H(+) + a [2-oxoglutarate dehydrogenase E2 protein] N6-lipoyl-L-lysine + 2-oxoglutarate ⇌ a [2-oxoglutarate dehydrogenase E2 protein] N6-S-succinyldihydrolipoyl-L-lysine + CO(2)  (intracellular)
   Genes: MetaCyc_GHCO_1575_MONOMER

53. MNXR63852_i, EC 2.3.1.61
   H(+) + a [2-oxoglutarate dehydrogenase E2 protein] N6-dihydrolipoyl-L-lysine + succinyl-CoA ⇌ CoA + a [2-oxoglutarate dehydrogenase E2 protein] N6-S-succinyldihydrolipoyl-L-lysine  (intracellular)
   Genes: MetaCyc_GHCO_1575_MONOMER or MetaCyc_GHCO_728_MONOMER

54. MNXR63795_i, EC 2.3.1.41
   H(+) + a decanoyl-[acp] + malonyl-CoA ⇌ CoA + CO(2) + a 3-oxo-dodecanoyl-[acp]  (intracellular)
   Genes: MetaCyc_GHCO_1217_MONOMER or MetaCyc_GHCO_2139_MONOMER or MetaCyc_GHCO_2637_MONOMER or MetaCyc_GHCO_2640_MONOMER or MetaCyc_GHCO_1213_MONOMER

55. MNXR23874_i, EC 1.1.1.100
   H(+) + NADPH + a 3-oxo-dodecanoyl-[acp] ⇌ a (R)-3-hydroxydodecanoyl-[acp] + NADP(+)  (intracellular)
   Genes: MetaCyc_GHCO_1215_MONOMER or MetaCyc_GHCO_2639_MONOMER

56. MNXR23875_i, EC 4.2.1.59
   H2O + a trans dodec-2-enoyl-[acp] ⇌ a (R)-3-hydroxydodecanoyl-[acp]  (intracellular)

57. RXN-14050
   1-pyrroline-3-hydroxy-5-carboxylate + NADP(+) + 2 H2O ⇌ NADPH + H(+) + 4-hydroxy-L-glutamate: C5H8NO5  (intracellular)
   Genes: MetaCyc_GHCO_2202_MONOMER

58. S-(hydroxymethyl)glutathione:NADP+ oxidoreductase (MNXR8605_i), EC 1.1.1.284
   H(+) + NADPH + S-formylglutathionate(1-) ⇌ S-(hydroxymethyl)glutathione(1-) + NADP(+)  (intracellular)
   Genes: MetaCyc_GHCO_2096_MONOMER
   KEGG R07140

59. MNXR20967_i, EC 1.3.1.10
   H(+) + a trans-Δ3-cis-Δ7-tetradecenoyl-[acp] + NADPH ⇌ a cis-Δ7-tetradecenoyl-[acp] + NADP(+)  (intracellular)

60. MNXR37316_i, EC 2.3.1.41
   a 3-oxo-cis-Δ9-hexadecenoyl-[acp] + CO(2) + holo-[acyl-carrier protein] ⇌ a cis-Δ7-tetradecenoyl-[acp] + a malonyl-[acp]  (intracellular)
   Genes: MetaCyc_GHCO_1217_MONOMER or MetaCyc_GHCO_2139_MONOMER or MetaCyc_GHCO_2637_MONOMER or MetaCyc_GHCO_2640_MONOMER

61. MNXR64033_i, EC 2.3.1.41
   a cis-delta7-C26:1-[acp] + a malonyl-[acp] ⇌ a cis-delta9-3-oxo-C28:1-[acp] + CO(2) + holo-[acyl-carrier protein]  (intracellular)
   Genes: MetaCyc_GHCO_1217_MONOMER or MetaCyc_GHCO_2139_MONOMER or MetaCyc_GHCO_2637_MONOMER or MetaCyc_GHCO_2640_MONOMER

62. MNXR64035_i, EC 1.1.1.100
   H(+) + a cis-delta9-3-oxo-C28:1-[acp] + NADPH ⇌ a cis-delta9-3-hydroxyC28:1-[acp] + NADP(+)  (intracellular)
   Genes: MetaCyc_GHCO_1215_MONOMER or MetaCyc_GHCO_2639_MONOMER

63. MNXR20971_i, EC 1.3.1.10
   H(+) + a trans-Δ3-cis-Δ9-hexadecenoyl-[acp] + NADPH ⇌ NADP(+) + a palmitoleoyl-[acp]  (intracellular)

64. MNXR37888_i, EC 3.1.2.14
   H2O + a palmitoleoyl-[acp] ⇌ H(+) + holo-[acyl-carrier protein] + palmitoleate  (intracellular)

65. acyl-ACP:1-acyl-sn-glycerol-3-phosphate 2-O-acyltransferase (MNXR61131_i), EC 2.3.1.51
   a 1,2-diacylglycerol-3-phosphate + holo-[acyl-carrier protein] ⇌ 1-acyl-sn-glycerol 3-phosphate + acyl-[acyl-carrier protein]  (intracellular)
   KEGG R09381

66. acyl-ACP:sn-glycerol-3-phosphate 1-O-acyltransferase (MNXR61130_i), EC 2.3.1.15
   sn-glycerol 3-phosphate(2-) + acyl-[acyl-carrier protein] ⇌ 1-acyl-sn-glycerol 3-phosphate + holo-[acyl-carrier protein]  (intracellular)
   Genes: MetaCyc_GHCO_145_MONOMER
   KEGG R09380

67. MNXR36778_i, EC 2.3.1.179
   a 3-oxo-cis-vaccenoyl-[acp] + CO(2) + holo-[acyl-carrier protein] ⇌ a palmitoleoyl-[acp] + a malonyl-[acp]  (intracellular)

68. MNXR37224_i, EC 2.3.1.-
   (KDO)2-(palmitoleoyl)-lipid IVA + holo-[acyl-carrier protein] ⇌ a palmitoleoyl-[acp] + (KDO)2-lipid IVA  (intracellular)

69. MNXR37931_i
   a cis-Δ3-decenoyl-[acp] + a malonyl-[acp] ⇌ a 3-oxo-cis-Δ5-dodecenoyl-[acp] + CO(2) + holo-[acyl-carrier protein]  (intracellular)
   Genes: MetaCyc_GHCO_1217_MONOMER

70. MNXR24130_i, EC 1.1.1.100
   H(+) + a 3-oxo-cis-Δ5-dodecenoyl-[acp] + NADPH ⇌ a 3R-hydroxy cis Δ5-dodecenoyl-[acp] + NADP(+)  (intracellular)
   Genes: MetaCyc_GHCO_1215_MONOMER or MetaCyc_GHCO_2639_MONOMER

71. MNXR24131_i, EC 4.2.1.59
   a trans-Δ3-cis-Δ5-dodecenoyl-[acp] + H2O ⇌ a 3R-hydroxy cis Δ5-dodecenoyl-[acp]  (intracellular)
   Genes: MetaCyc_GHCO_1942_MONOMER

72. MNXR23894_i
   H(+) + a cis-vaccen-2-enoyl-[acp] + NADPH ⇌ a cis-vaccenoyl-[acp] + NADP(+)  (intracellular)

73. MNXR37890_i, EC 3.1.2.14
   H(+) + cis-vaccenate + holo-[acyl-carrier protein] ⇌ a cis-vaccenoyl-[acp] + H2O  (intracellular)

74. Hg:NADP+ oxidoreductase (MNXR7463_i), EC 1.16.1.1
   H(+) + mercury(0) + NADP(+) ⇌ Hg(2+) + NADPH  (intracellular)
   Genes: MetaCyc_GHCO_1296_MONOMER
   KEGG R02807

75. MNXR20754_i, EC 4.99.1.2
   H(+) + phenylmercury acetate ⇌ Hg(2+) + benzene + acetate  (intracellular)

76. citrate oxaloacetate-lyase (forming acetate from the pro-S carboxymethyl group of citrate) (MNXR1171_i), EC 4.1.3.6
   citrate ⇌ acetate + oxaloacetate  (intracellular)
   Genes: Kkor_1562 or Kkor_1565 or Kkor_1546
   KEGG R00362

77. O3-acetyl-L-serine:thiosulfate 2-amino-2-carboxyethyltransferase (reducing, L-cysteine-forming) (MNXR15807_i), EC 2.5.1.47, 2.5.1.49, 4.2.99.8
   H(+) + thioredoxin + trioxidosulfanidosulfate(1-) + O-acetyl-L-serine zwitterion ⇌ thioredoxin disulfide + acetate + L-cysteine zwitterion + HSO(3)(-)  (intracellular)
   Genes: Kkor_0123 or Kkor_1615
   KEGG R04859

78. MNXR20224_i, EC 6.2.1.22
   acetate + ATP + a [citrate-lyase] (thiol form) ⇌ diphosphate(3-) + AMP + a [citrate-lyase] (acetyl form)  (intracellular)

79. MNXR19391_i, EC 2.3.1.49
   S-acetylphosphopantotheine(2-) + a [citrate-lyase] (thiol form) ⇌ D-pantetheine 4'-phosphate + a [citrate-lyase] (acetyl form)  (intracellular)

80. MNXR20228_i, EC 4.1.3.34
   oxaloacetate + a [citrate-lyase] (acetyl form) ⇌ a [citrate-lyase] (citryl form)  (intracellular)
   Genes: MetaCyc_GHCO_1599_MONOMER

81. MNXR20229_i, EC 2.8.3.10
   citrate + a [citrate-lyase] (acetyl form) ⇌ a [citrate-lyase] (citryl form) + acetate  (intracellular)

82. MNXR20227_i, EC 3.1.2.16
   6 H2O + a [citrate-lyase] (acetyl form) ⇌ 6 acetate + a [citrate-lyase] (thiol form)  (intracellular)

83. phenyl acetate acetylhydrolase (MNXR35585_i), EC 3.1.1.2
   H2O + phenyl acetate ⇌ H(+) + acetate + phenol  (intracellular)
   Genes: MetaCyc_GHCO_806_MONOMER
   KEGG R01241, R07342

84. aryl-sulfate sulfohydrolase (MNXR59230_i), EC 3.1.6.1
   H(+) + phenol + sulfate ⇌ aryl sulfate + H2O  (intracellular)
   Genes: MetaCyc_GHCO_624_MONOMER
   KEGG R01243

85. O3-Acetyl-L-serine acetate-lyase (adding hydrogen sulfide) (MNXR15376_i), EC 2.5.1.47
   2 H(+) + acetate + L-selenocysteine zwitterion ⇌ H(+) + O-acetyl-L-serine zwitterion + hydrogen selenide  (intracellular)
   Genes: MetaCyc_GHCO_123_MONOMER or MetaCyc_GHCO_1653_MONOMER
   KEGG R03601

86. MNXR62703_i
   H(+) + NADPH + glutathioselenol(1-) ⇌ NADP(+) + glutathione + hydrogen selenide  (intracellular)

87. MNXR23659_i, EC 2.3.2.2
   hypoglycin A + glutathione ⇌ hypoglycin B + L-cysteinylglycine  (intracellular)
   Genes: MetaCyc_GHCO_1619_MONOMER or MetaCyc_GHCO_1735_MONOMER

88. MNXR20655_i, EC 1.8.4.-
   2 glutathione + an oxidized glutaredoxin ⇌ glutathione disulfide(2-) + a reduced glutaredoxin  (intracellular)

89. MNXR24028_i, EC 1.20.4.1
   H2O + arsenite(1-) + an oxidized glutaredoxin ⇌ a reduced glutaredoxin + arsenate(2-)  (intracellular)
   Genes: MetaCyc_GHCO_1674_MONOMER

90. MNXR62674_i, EC 1.8.4.9
   3 H(+) + selenous acid + AMP + glutathione disulfide(2-) ⇌ 2 H(+) + adenosine 5'-phosphoselenate + 2 glutathione  (intracellular)

91. MNXR62701_i
   H(+) + NADPH + selenodiglutathione(2-) ⇌ H(+) + NADP(+) + glutathione + glutathioselenol(1-)  (intracellular)

92. S-(2-Hydroxyacyl)glutathione hydrolase (MNXR59599_i), EC 3.1.2.6
   H2O + S-(2-hydroxyacyl)glutathione ⇌ glutathione + 2-hydroxy carboxylate  (intracellular)
   Genes: MetaCyc_GHCO_1973_MONOMER
   KEGG R04090

93. protein-dithiol:NADP+ oxidoreductase (MNXR7442_i), EC 1.8.1.8
   H(+) + [protein]-disulfide + NADPH ⇌ [protein]-dithiol + NADP(+)  (intracellular)
   Genes: MetaCyc_GHCO_261_MONOMER
   KEGG R03914

94. NADPH:acceptor oxidoreductase (MNXR56260_i), EC 1.6.99.1, 1.6.99.6
   H(+) + NADPH + an oxidized electron acceptor ⇌ AH2 + NADP(+)  (intracellular)
   Genes: MetaCyc_GHCO_979_MONOMER
   KEGG R00282

95. succinate:acceptor oxidoreductase (MNXR56677_i), EC 1.3.99.1
   AH2 + fumarate(2-) ⇌ succinate(2-) + an oxidized electron acceptor  (intracellular)
   Genes: Kkor_1542 or Kkor_1543 or Kkor_1544 or Kkor_1545 or MetaCyc_GHCO_1576_MONOMER or MetaCyc_GHCO_1577_MONOMER
   KEGG R00412

96. MNXR58323_i, EC 1.14.19.-, 1.14.19.6
   2 H2O + linoleate + an oxidized electron acceptor ⇌ AH2 + oleate + dioxygen  (intracellular)
   Genes: MetaCyc_GHCO_1955_MONOMER

97. NADH:acceptor oxidoreductase (MNXR56309_i), EC 1.6.99.3, 1.6.99.5
   H(+) + NADH(2-) + an oxidized electron acceptor ⇌ AH2 + NAD(+)  (intracellular)
   Genes: MetaCyc_GHCO_294_MONOMER or MetaCyc_GHCO_296_MONOMER or MetaCyc_GHCO_291_MONOMER or MetaCyc_GHCO_292_MONOMER or MetaCyc_GHCO_295_MONOMER or MetaCyc_GHCO_297_MONOMER or MetaCyc_GHCO_301_MONOMER or MetaCyc_GHCO_302_MONOMER or MetaCyc_GHCO_303_MONOMER or MetaCyc_GHCO_785_MONOMER or MetaCyc_GHCO_786_MONOMER or MetaCyc_GHCO_788_MONOMER or MetaCyc_GHCO_293_MONOMER or MetaCyc_GHCO_298_MONOMER
   KEGG R00281

98. ammonia monooxygenase (MNXR61178_i), EC 1.14.99.39
   H2O + hydroxylamine + an oxidized electron acceptor ⇌ NH4(+) + AH2 + dioxygen  (intracellular)
   KEGG R09519

99. donor:hydrogen-peroxide oxidoreductase (MNXR59494_i), EC 1.11.1.16, 1.11.1.21, 1.11.1.7
   2 H2O + an oxidized electron acceptor ⇌ hydrogen peroxide + AH2  (intracellular)
   Genes: MetaCyc_GHCO_100_MONOMER or MetaCyc_GHCO_157_MONOMER
   KEGG R03532

100. MNXR62055_i, EC 1.14.-.-
   H2O + 3-demethylubiquinol-8 + an oxidized electron acceptor ⇌ 5-methoxy-2-methyl-3-octaprenylhydroquinone + AH2 + dioxygen  (intracellular)

101. MNXR36762_i, EC 2.1.1.201
   H(+) + 5-methoxy-2-methyl-3-octaprenylhydroquinone + S-adenosyl-L-homocysteine ⇌ S-adenosyl-L-methionine + 6-methoxy-2-octaprenylhydroquinone  (intracellular)

102. MNXR36761_i, EC 1.14.13.-
   H2O + NADP(+) + 6-methoxy-2-octaprenylhydroquinone ⇌ H(+) + 2-methoxy-6-(all-trans-octaprenyl)phenol + dioxygen + NADPH  (intracellular)

103. superoxide:superoxide oxidoreductase (MNXR4893_i), EC 1.15.1.1
   2 H(+) + 2 superoxide ⇌ hydrogen peroxide + dioxygen  (intracellular)
   Genes: MetaCyc_GHCO_1801_MONOMER
   KEGG R00275

104. MNXR22261_i, EC 1.4.3.19
   H(+) + 2-iminoacetate + hydrogen peroxide ⇌ glycine + dioxygen  (intracellular)

105. MNXR20389_i, EC 1.4.4.2
   glycine + a [glycine-cleavage complex H protein] N6-lipoyl-L-lysine ⇌ a [glycine-cleavage complex H protein] N6-aminomethyldihydrolipoyl-L-lysine + CO(2)  (intracellular)

106. MNXR20390_i, EC 2.1.2.10
   a [glycine-cleavage complex H protein] N6-aminomethyldihydrolipoyl-L-lysine + (6S)-5,6,7,8-tetrahydrofolate ⇌ a [glycine-cleavage complex H protein] N6-dihydrolipoyl-L-lysine + NH4(+) + (6R)-5,10-methylenetetrahydrofolate  (intracellular)
   Genes: MetaCyc_GHCO_2507_MONOMER

107. MNXR23378_i, EC 1.8.1.4
   H(+) + NADH(2-) + a [glycine-cleavage complex H protein] N6-lipoyl-L-lysine ⇌ a [glycine-cleavage complex H protein] N6-dihydrolipoyl-L-lysine + NAD(+)  (intracellular)
   Genes: MetaCyc_GHCO_729_MONOMER

108. MNXR37719_i, EC 1.5.1.-
   5,6,7,8-tetrahydrobiopterin + NAD(+) ⇌ H(+) + NADH(2-) + 7,8-dihydrobiopterin  (intracellular)

109. MNXR37718_i, EC 4.2.1.96
   4a-hydroxytetrahydrobiopterin ⇌ H2O + 7,8-dihydrobiopterin  (intracellular)
   Genes: MetaCyc_GHCO_523_MONOMER

110. MNXR22917_i, EC 1.8.1.4
   H(+) + NADH(2-) + a [2-oxoglutarate dehydrogenase E2 protein] N6-lipoyl-L-lysine ⇌ a [2-oxoglutarate dehydrogenase E2 protein] N6-dihydrolipoyl-L-lysine + NAD(+)  (intracellular)
   Genes: MetaCyc_GHCO_729_MONOMER or MetaCyc_GHCO_1575_MONOMER

111. MNXR61625_i
   CoA + 2-oxoglutarate + NAD(+) ⇌ NADH(2-) + CO(2) + succinyl-CoA  (intracellular)
   Genes: MetaCyc_GHCO_1575_MONOMER

112. MNXR61630_i, EC 2.8.3.5
   3-oxo monocarboxylic acid + succinyl-CoA ⇌ 3-oxo-fatty acyl-CoA(4-) + succinate(2-)  (intracellular)
   Genes: MetaCyc_GHCO_1074_MONOMER or MetaCyc_GHCO_1075_MONOMER

113. MNXR61444_i, EC 1.1.1.211, 1.1.1.35
   H(+) + NADH(2-) + 3-oxo-fatty acyl-CoA(4-) ⇌ a (3S)-3-hydroxyacyl-CoA + NAD(+)  (intracellular)

114. MNXR20333_i, EC 4.2.1.17, 4.2.1.74
   H2O + a trans-2-enoyl-CoA ⇌ a (3S)-3-hydroxyacyl-CoA  (intracellular)
   Genes: MetaCyc_GHCO_1078_MONOMER or MetaCyc_GHCO_1969_MONOMER

115. MNXR20609_i, EC 5.1.2.3
   a (3R)-3-hydroxyacyl-CoA ⇌ a (3S)-3-hydroxyacyl-CoA  (intracellular)

116. MNXR24817_i, EC 1.3.1.44
   H(+) + NADH(2-) + a trans-2-enoyl-CoA ⇌ acyl-CoA + NAD(+)  (intracellular)
   Genes: MetaCyc_GHCO_622_MONOMER

117. MNXR22988_i, EC 6.2.1.3
   diphosphate(3-) + AMP + acyl-CoA ⇌ CoA + ATP + oleate  (intracellular)
   Genes: MetaCyc_GHCO_147_MONOMER

118. MNXR22237_i, EC 3.1.1.1
   H2O + an all-trans-retinyl ester ⇌ oleate + all-trans-retinol  (intracellular)
   Genes: MetaCyc_GHCO_172_MONOMER

119. MNXR2010_i, EC 6.2.1.3
   diphosphate(3-) + AMP + oleoyl-CoA(4-) ⇌ CoA + ATP + oleate  (intracellular)
   Genes: MetaCyc_GHCO_147_MONOMER

120. MNXR62623_i, EC 1.3.1.44
   H(+) + NADH(2-) + trans-hex-2-enoyl-CoA ⇌ NAD(+) + hexanoyl-CoA  (intracellular)

121. 3-methyl-2-oxobutanoate:NAD+ oxidoreductase (CoA-mehtylpropanoylating) (MNXR3956_i), EC 1.2.1.25
   CoA + 3-methyl-2-oxobutanoate + NAD(+) ⇌ NADH(2-) + CO(2) + isobutyryl-CoA  (intracellular)
   KEGG R01210

122. MNXR64061_i, EC 6.4.1.3
   H(+) + 2-carboxyl-cerotoyl-CoA ⇌ hexacosanoyl-CoA + CO(2)  (intracellular)
   Genes: MetaCyc_GHCO_1079_MONOMER

123. MNXR61463_i, EC 1.2.4.4
   H(+) + 3-methyl-2-oxobutanoate + an [apo BCAA dehydrogenase E2 protein] N6-lipoyl-L-lysine ⇌ an [apo BCAA dehydrogenase E2 protein] N6-S-[2-methylpropanoyl]dihydrolipoyl-L-lysine + CO(2)  (intracellular)

124. MNXR19382_i, EC 2.3.1.168
   isobutyryl-CoA + an [apo BCAA dehydrogenase E2 protein] N6-dihydrolipoyl-L-lysine ⇌ an [apo BCAA dehydrogenase E2 protein] N6-S-[2-methylpropanoyl]dihydrolipoyl-L-lysine + CoA  (intracellular)
   Genes: MetaCyc_GHCO_1525_MONOMER

125. MNXR20554_i, EC 1.2.4.4
   (S)-3-methyl-2-oxovalerate + an [apo BCAA dehydrogenase E2 protein] N6-lipoyl-L-lysine ⇌ [lipoamide acyltransferase] N6-S-[2-methylbutanoyl]dihydrolipoyl-L-lysine + CO(2)  (intracellular)

126. MNXR37192_i, EC 2.3.1.168
   2-methylbutanoyl-CoA + an [apo BCAA dehydrogenase E2 protein] N6-dihydrolipoyl-L-lysine ⇌ [lipoamide acyltransferase] N6-S-[2-methylbutanoyl]dihydrolipoyl-L-lysine + CoA  (intracellular)
   Genes: MetaCyc_GHCO_1525_MONOMER